superpathway of nicotine biosynthesis in Bacteroides thetaiotaomicron
Subsystem of Generated by homology with MetaCyc database (JunGeng/Microbiota-D3), a genome-scale metabolic model of Bacteroides thetaiotaomicron. It holds 3 reactions and 3 genes.

- L-aspartate + oxygen => hydrogen peroxide + 2-iminosuccinate + H+ in the system. L-aspartate oxidase (EC 1.4.3.16), encoded by NP_812096.1.
- glycerone phosphate + 2-iminosuccinate => phosphate + quinolinate + 2 H2O in the system. quinolinate synthase (EC 2.5.1.72), encoded by NP_812076.1.
- 2 H+ + 5-phospho-alpha-D-ribose 1-diphosphate + quinolinate => CO2 + beta-nicotinate D-ribonucleotide + diphosphate in the system. quinolinate phosphoribosyl transferase (decarboxylating);quinolinate phosphoribosyltransferase (decarboxylating);nicotinate-nucleotide pyrophosphorylase (EC 2.4.2.19), encoded by NP_810473.1.